Glutathione metabolism - Lysinibacillus sp. PLM2
KEGG pathway lyp00480
Organism: Lysinibacillus sp. PLM2 (Prokaryotes > Bacteria > Bacilli > Lysinibacillus)
The steps and any description are KEGG's general ones. This genome's genes are matched to them by orthology.
Class: Metabolism > Metabolism of other amino acids

Reactions:
5-Oxoproline => L-Glutamate. ATP + 5-Oxoproline + 2 H2O <=> ADP + Orthophosphate + L-Glutamate (R00251, EC 3.5.2.9). Catalysed by 5-oxoprolinase (ATP-hydrolysing) subunit A: MTP04_34810.
Glutathione => Glutathione disulfide. Hydrogen peroxide + 2 Glutathione <=> Glutathione disulfide + 2 H2O (R00274, EC 1.11.1.9). Catalysed by glutathione peroxidase: gpo (MTP04_03740).
Glutathione => Cys-Gly + L-Glutamate. Glutathione + H2O <=> Cys-Gly + L-Glutamate (R00494, EC 3.4.19.13). Catalysed by gamma-glutamyltranspeptidase / glutathione hydrolase: ywrD (MTP04_03590), MTP04_08500.
Cys-Gly => Glycine + L-Cysteine. Cys-Gly + H2O <=> L-Cysteine + Glycine (R00899, EC 3.4.11.1). Catalysed by leucyl aminopeptidase: pepA (MTP04_28540).
Glutathione + L-Amino acid => (5-L-Glutamyl)-L-amino acid + Cys-Gly. Glutathione + L-Amino acid <=> Cys-Gly + (5-L-Glutamyl)-L-amino acid (R01262, EC 2.3.2.2). Catalysed by gamma-glutamyltranspeptidase / glutathione hydrolase: ywrD, MTP04_08500.
R-S-Glutathione => R-S-Cysteinylglycine + L-Glutamate. R-S-Glutathione + H2O <=> R-S-Cysteinylglycine + L-Glutamate (R03916, EC 2.3.2.2). Catalysed by gamma-glutamyltranspeptidase / glutathione hydrolase: ywrD, MTP04_08500.
R-S-Cysteinylglycine => S-Substituted L-cysteine + Glycine. R-S-Cysteinylglycine + H2O <=> S-Substituted L-cysteine + Glycine (R04951, EC 3.4.11.1). Catalysed by leucyl aminopeptidase: pepA.
NADP+ => NADPH. Isocitrate + NADP+ <=> 2-Oxoglutarate + CO2 + NADPH + H+ (R00267, EC 1.1.1.42). Catalysed by isocitrate dehydrogenase: MTP04_27060.
NADP+ => NADPH. 6-Phospho-D-gluconate + NADP+ <=> D-Ribulose 5-phosphate + CO2 + NADPH + H+ (R01528, EC 1.1.1.44). Catalysed by 6-phosphogluconate dehydrogenase: MTP04_27850.
